One subsystem of Path2Models BMID000000142205, a genome-scale metabolic model of Chlamydia trachomatis L2b/795: 3 reactions and 1 gene.
The model assigns no subsystems; reactions are grouped by the KEGG pathway of their KEGG reaction, so a group may be only a fragment of its pathway. Arrows are two-way because the pipeline did not curate directions.

1. L-Leucine:2-oxoglutarate aminotransferase, EC 2.6.1.42, 2.6.1.6, 2.6.1.67
   4-methyl-2-oxopentanoate + L-glutamate ⇌ L-leucine zwitterion + 2-oxoglutarate  (intracellular)
   Genes: L2B795_00821

2. L-Valine:2-oxoglutarate aminotransferase, EC 2.6.1.42, 2.6.1.6
   3-methyl-2-oxobutanoate + L-glutamate ⇌ L-valine zwitterion + 2-oxoglutarate  (intracellular)
   Genes: L2B795_00821

3. L-Isoleucine:2-oxoglutarate aminotransferase, EC 2.6.1.42, 2.6.1.67
   2-oxoglutarate + L-isoleucine zwitterion ⇌ (S)-3-methyl-2-oxovalerate + L-glutamate  (intracellular)
   Genes: L2B795_00821

Subsystem: Glucosinolate biosynthesis